Cardiolipin Biosynthesis CL(18:0/18:0/18:1(9Z)/22:0) (SMP0081250, PW082266)

Organism: Arabidopsis thaliana
Category: Metabolite Pathway / Metabolic

Summary:
Cardiolipin (CL) is an important component of the inner mitochondrial membrane, and it is essential for the optimal function of numerous enzymes that are involved in mitochondrial energy metabolism (Wikipedia). Cardiolipin biosynthesis occurs mainly in the mitochondria. All membrane-localized enzymes are coloured dark green in the image. First, dihydroxyacetone phosphate (or glycerone phosphate) from glycolysis is used by the chloroplastic enzyme glycerol-3-phosphate dehydrogenase [NAD(+)] to synthesize sn-glycerol 3-phosphate. Second, the mitochondrial enzyme glycerol-3-phosphate acyltransferase esterifies an acyl-group to the sn-1 position of sn-glycerol 3-phosphate to form 1-acyl-sn-glycerol 3-phosphate (lysophosphatidic acid or LPA). Third, the enzyme 1-acyl-sn-glycerol-3-phosphate acyltransferase converts LPA into phosphatidic acid (PA or 1,2-diacyl-sn-glycerol 3-phosphate) by esterifying an acyl-group to the sn-2 position of the glycerol backbone. PA is then transferred to the inner mitochondrial membrane to continue cardiolipin synthesis. Fourth, magnesium-dependent phosphatidate cytidylyltransferase catalyzes the conversion of PA into CDP-diacylglycerol. Fifth, CDP-diacylglycerol--glycerol-3-phosphate 3-phosphatidyltransferase synthesizes phosphatidylglycerophosphate (PGP). Sixth, phosphatidylglycerophosphatase and protein-tyrosine phosphatase dephosphorylates PGP to form phosphatidylglycerol (PG). Last, cardiolipin synthase catalyzes the synthesis of cardiolipin by transferring a phosphatidyl group from a second CDP-diacylglycerol to PG. It requires a divalent metal cation cofactor.

Proteins:
Cardiolipin synthase (CMP-forming), mitochondrial (CLS, Q93YW7); Phosphatidate cytidylyltransferase 1 (CDS1, O04928); 1-acyl-sn-glycerol-3-phosphate acyltransferase 3 (LPAT3, Q9SYC8); Putative dual specificity protein phosphatase DSP8 (AT2G35680, Q9ZQP1); glycerol-3-phosphate acyltransferase 1 (GPAT1, Q9SHJ5); CDP-diacylglycerol--glycerol-3-phosphate 3-phosphatidyltransferase 1, chloroplastic (PGP1, O80952); Glycerol-3-phosphate dehydrogenase [NAD(+)] 1, chloroplastic (DHAPRD, Q9SCX9)

Metabolites:
CDP-DG(18:0/18:0); CDP-DG(18:1(9Z)/22:0); CL(18:0/18:0/18:1(9Z)/22:0); Coenzyme A; Cytidine monophosphate; Cytidine triphosphate; Dihydroxyacetone phosphate; Glycerol 3-phosphate; Hydrogen Ion; LPA(18:0/0:0); NAD; NADH; PA(18:0/18:0); PG(18:0/18:0); PGP(18:0/18:0); Phosphate; Pyrophosphate; Stearoyl-CoA; Water

Reactions:
1. NADH + Dihydroxyacetone phosphate + Hydrogen Ion => NAD + Glycerol 3-phosphate; catalyst: Glycerol-3-phosphate dehydrogenase [NAD(+)], chloroplastic (DHAPRD)
2. Stearoyl-CoA + Glycerol 3-phosphate => Coenzyme A + LPA(18:0/0:0); catalyst: glycerol-3-phosphate acyltransferase 1 (GPAT1)
3. Stearoyl-CoA + LPA(18:0/0:0) => Coenzyme A + PA(18:0/18:0); catalyst: 1-acyl-sn-glycerol-3-phosphate acyltransferase 3 (LPAT3)
4. Transport: PA(18:0/18:0) [Mitochondrial Outer Membrane] => PA(18:0/18:0) [Mitochondrial Inner Membrane]
5. Cytidine triphosphate + PA(18:0/18:0) => Pyrophosphate + CDP-DG(18:0/18:0); catalyst: Phosphatidate cytidylyltransferase 1 (CDS1); EC 2.7.7.41
6. CDP-DG(18:0/18:0) + Glycerol 3-phosphate => Cytidine monophosphate + PGP(18:0/18:0); catalyst: CDP-diacylglycerol--glycerol-3-phosphate 3-phosphatidyltransferase 1, chloroplastic (PGP1); EC 2.7.8.5
7. Water + PGP(18:0/18:0) => PG(18:0/18:0) + Phosphate; catalyst: Putative dual specificity protein phosphatase DSP8 (AT2G35680)
8. PG(18:0/18:0) + CDP-DG(18:1(9Z)/22:0) => Cytidine monophosphate + CL(18:0/18:0/18:1(9Z)/22:0); catalyst: Cardiolipin synthase (CMP-forming), mitochondrial (CLS)

Linked pathways:
Glycolysis via Dihydroxyacetone phosphate

References:
PMID 22409430, PMID 22303259, PMID 9628582, PMID 27862469, PMID 14593172, PMID 12897259, PMID 11130712, PMID 14993207, PMID 9085581, PMID 12068104, PMID 10617197